Model Exported from COBRA Toolbox (hongzhonglu/yeast_GEM_multi_omics_analysis): Transport [c, erm]
Organism: Saccharomyces cerevisiae S288C
72 reactions and 3 genes.

- laurate (s_1065) <-> laurate (s_2832) in the cytoplasm. laurate transport, cytoplasm-ER membrane, no gene assigned.
- myristate (s_1161) <-> myristate (s_2835) in the cytoplasm. myristate transport, cytoplasm-ER membrane, no gene assigned.
- palmitate (s_1286) <-> palmitate (s_2836) in the cytoplasm. palmitate transport, cytoplasm-ER membrane, no gene assigned.
- palmitoleate (s_1293) <-> palmitoleate (s_2837) in the cytoplasm. palmitoleate transport, cytoplasm-ER membrane, no gene assigned.
- stearate (s_1449) <-> stearate (s_2838) in the cytoplasm. stearate transport, cytoplasm-ER membrane, no gene assigned.
- oleate (s_1260) <-> oleate (s_2839) in the cytoplasm. oleate transport, cytoplasm-ER membrane, no gene assigned.
- malonyl-CoA (s_1101) <-> malonyl-CoA (s_2782) in the cytoplasm. malonyl-CoA transport, cytoplasm-ER membrane, no gene assigned.
- lauroyl-CoA (s_1073) <-> lauroyl-CoA (s_2781) in the cytoplasm. lauroyl-CoA transport, cytoplasm-ER membrane, no gene assigned.
- myristoyl-CoA (s_1176) <-> myristoyl-CoA (s_2787) in the cytoplasm. myristoyl-CoA transport, cytoplasm-ER membrane, no gene assigned.
- palmitoyl-CoA (s_1302) <-> palmitoyl-CoA (s_2789) in the cytoplasm. palmitoyl-CoA transport, cytoplasm-ER membrane, no gene assigned.
- palmitoleoyl-CoA(4-) (s_2877) <-> palmitoleoyl-CoA(4-) (s_2819) in the cytoplasm. palmitoleoyl-CoA transport, cytoplasm-ER membrane, no gene assigned.
- stearoyl-CoA (s_1454) <-> stearoyl-CoA (s_2791) in the cytoplasm. stearoyl-CoA transport, cytoplasm-ER membrane, no gene assigned.
- oleoyl-CoA (s_1262) <-> oleoyl-CoA (s_2821) in the cytoplasm. oleoyl-CoA transport, cytoplasm-ER membrane, no gene assigned.
- icosanoyl-CoA (s_2878) <-> icosanoyl-CoA (s_2793) in the cytoplasm. icosanoyl-CoA transport, cytoplasm-ER membrane, no gene assigned.
- docosanoyl-CoA (s_2880) <-> docosanoyl-CoA (s_2795) in the cytoplasm. docosanoyl-CoA transport, cytoplasm-ER membrane, no gene assigned.
- tetracosanoyl-CoA (s_1479) <-> tetracosanoyl-CoA (s_2797) in the cytoplasm. tetracosanoyl-CoA transport, cytoplasm-ER membrane, no gene assigned.
- hexacosanoyl-CoA (s_0816) <-> hexacosanoyl-CoA (s_2816) in the cytoplasm. hexacosanoyl-CoA transport, cytoplasm-ER membrane, no gene assigned.
- H+ (s_0794) <-> H+ (s_2783) in the cytoplasm. H+ transport, cytoplasm-ER membrane, no gene assigned.
- H2O (s_0803) <-> H2O (s_2808) in the cytoplasm. H2O transport, cytoplasm-ER membrane, encoded by AQY2 or AQY1.
- CO2 (s_0456) <-> CO2 (s_2784) in the cytoplasm. CO2 transport, cytoplasm-ER membrane, no gene assigned.
- CoA (s_0529) <-> CoA (s_2785) in the cytoplasm. coenzyme A transport, cytoplasm-ER membrane, no gene assigned.
- NADPH (s_1212) <-> NADPH (s_2799) in the cytoplasm. NADPH transport, cytoplasm-ER membrane, no gene assigned.
- NADP(+) (s_1207) <-> NADP(+) (s_2800) in the cytoplasm. NADP(+) transport, cytoplasm-ER membrane, no gene assigned.
- oxygen (s_1275) <-> oxygen (s_2817) in the cytoplasm. O2 transport, cytoplasm-ER membrane, no gene assigned.
- NADH (s_1203) <-> NADH (s_2818) in the cytoplasm. NADH transport, cytoplasm-ER membrane, no gene assigned.
- NAD (s_1198) <-> NAD (s_2820) in the cytoplasm. NAD transport, cytoplasm-ER membrane, no gene assigned.
- glycerol 3-phosphate (s_0767) <-> glycerol 3-phosphate (s_2934) in the cytoplasm. glycerol 3-phosphate transport, cytoplasm-ER membrane, no gene assigned.
- dihydroxyacetone phosphate (s_0629) <-> dihydroxyacetone phosphate (s_2939) in the cytoplasm. dihydroxyacetone phosphate transport, cytoplasm-ER membrane, no gene assigned.
- diphosphate (s_0633) <-> diphosphate (s_2834) in the cytoplasm. diphosphate transport, cytoplasm-ER membrane, no gene assigned.
- phosphate (s_1322) <-> phosphate (s_2966) in the cytoplasm. phosphate transport, cytoplasm-ER membrane, no gene assigned.
- CTP (s_0539) <-> CTP (s_3083) in the cytoplasm. CTP transport, cytoplasm-ER membrane, no gene assigned.
- CDP (s_0467) <-> CDP (s_3215) in the cytoplasm. CDP transport, cytoplasm-ER membrane, no gene assigned.
- CMP (s_0526) <-> CMP (s_3108) in the cytoplasm. CMP transport, cytoplasm-ER membrane, no gene assigned.
- CDP-ethanolamine (s_0474) <-> CDP-ethanolamine (s_3216) in the cytoplasm. CDP-ethanolamine transport, cytoplasm-ER membrane, no gene assigned.
- CDP-choline (s_0469) <-> CDP-choline (s_3217) in the cytoplasm. CDP-choline transport, cytoplasm-ER membrane, no gene assigned.
- ATP (s_0434) <-> ATP (s_2831) in the cytoplasm. ATP transport, cytoplasm-ER membrane, no gene assigned.
- AMP (s_0423) <-> AMP (s_2833) in the cytoplasm. AMP transport, cytoplasm-ER membrane, no gene assigned.
- L-serine (s_1039) <-> L-serine (s_3107) in the cytoplasm. L-serine transport, cytoplasm-ER membrane, encoded by GAP1.
- myo-inositol (s_1153) <-> myo-inositol (s_3117) in the cytoplasm. myo-inositol transport, cytoplasm-ER membrane, no gene assigned.
- S-adenosyl-L-methionine (s_1416) <-> S-adenosyl-L-methionine (s_3182) in the cytoplasm. S-adenosyl-L-methionine transport, cytoplasm-ER membrane, no gene assigned.
- S-adenosyl-L-homocysteine (s_1413) <-> S-adenosyl-L-homocysteine (s_3183) in the cytoplasm. S-adenosyl-L-homocysteine transport, cytoplasm-ER membrane, no gene assigned.
- episterol (s_0657) <-> episterol (s_3432) in the cytoplasm. episterol transport, cytoplasm-ER membrane, no gene assigned.
- fecosterol (s_0700) <-> fecosterol (s_3435) in the cytoplasm. fecosterol transport, cytoplasm-ER membrane, no gene assigned.
- lanosterol (s_1059) <-> lanosterol (s_3438) in the cytoplasm. lanosterol transport, cytoplasm-ER membrane, no gene assigned.
- ergosterol (s_0666) <-> ergosterol (s_3441) in the cytoplasm. ergosterol transport, cytoplasm-ER membrane, no gene assigned.
- zymosterol (s_1569) <-> zymosterol (s_3444) in the cytoplasm. zymosterol transport, cytoplasm-ER membrane, no gene assigned.
- diglyceride (1-16:0, 2-16:1) (s_3497) <-> diglyceride (1-16:0, 2-16:1) (s_2967) in the cytoplasm. diglyceride (1-16:0, 2-16:1) transport, cytoplasm-ER membrane, no gene assigned.
- diglyceride (1-16:1, 2-16:1) (s_3500) <-> diglyceride (1-16:1, 2-16:1) (s_2969) in the cytoplasm. diglyceride (1-16:1, 2-16:1) transport, cytoplasm-ER membrane, no gene assigned.
- diglyceride (1-18:0, 2-16:1) (s_3502) <-> diglyceride (1-18:0, 2-16:1) (s_2971) in the cytoplasm. diglyceride (1-18:0, 2-16:1) transport, cytoplasm-ER membrane, no gene assigned.
- diglyceride (1-18:1, 2-16:1) (s_3504) <-> diglyceride (1-18:1, 2-16:1) (s_2973) in the cytoplasm. diglyceride (1-18:1, 2-16:1) transport, cytoplasm-ER membrane, no gene assigned.
- diglyceride (1-16:0, 2-18:1) (s_3506) <-> diglyceride (1-16:0, 2-18:1) (s_2968) in the cytoplasm. diglyceride (1-16:0, 2-18:1) transport, cytoplasm-ER membrane, no gene assigned.
- diglyceride (1-16:1, 2-18:1) (s_3508) <-> diglyceride (1-16:1, 2-18:1) (s_2970) in the cytoplasm. diglyceride (1-16:1, 2-18:1) transport, cytoplasm-ER membrane, no gene assigned.
- diglyceride (1-18:0, 2-18:1) (s_3510) <-> diglyceride (1-18:0, 2-18:1) (s_2972) in the cytoplasm. diglyceride (1-18:0, 2-18:1) transport, cytoplasm-ER membrane, no gene assigned.
- diglyceride (1-18:1, 2-18:1) (s_3512) <-> diglyceride (1-18:1, 2-18:1) (s_2974) in the cytoplasm. diglyceride (1-18:1, 2-18:1) transport, cytoplasm-ER membrane, no gene assigned.
- 1-phosphatidyl-1D-myo-inositol (1-16:0, 2-16:1) (s_3545) <-> 1-phosphatidyl-1D-myo-inositol (1-16:0, 2-16:1) (s_3118) in the cytoplasm. 1-phosphatidyl-1D-myo-inositol (1-16:0, 2-16:1) transport, cytoplasm-ER membrane, no gene assigned.
- 1-phosphatidyl-1D-myo-inositol (1-16:1, 2-16:1) (s_3547) <-> 1-phosphatidyl-1D-myo-inositol (1-16:1, 2-16:1) (s_3119) in the cytoplasm. 1-phosphatidyl-1D-myo-inositol (1-16:1, 2-16:1) transport, cytoplasm-ER membrane, no gene assigned.
- 1-phosphatidyl-1D-myo-inositol (1-18:0, 2-16:1) (s_3549) <-> 1-phosphatidyl-1D-myo-inositol (1-18:0, 2-16:1) (s_3120) in the cytoplasm. 1-phosphatidyl-1D-myo-inositol (1-18:0, 2-16:1) transport, cytoplasm-ER membrane, no gene assigned.
- 1-phosphatidyl-1D-myo-inositol (1-18:1, 2-16:1) (s_3551) <-> 1-phosphatidyl-1D-myo-inositol (1-18:1, 2-16:1) (s_3121) in the cytoplasm. 1-phosphatidyl-1D-myo-inositol (1-18:1, 2-16:1) transport, cytoplasm-ER membrane, no gene assigned.
- 1-phosphatidyl-1D-myo-inositol (1-16:0, 2-18:1) (s_3553) <-> 1-phosphatidyl-1D-myo-inositol (1-16:0, 2-18:1) (s_3122) in the cytoplasm. 1-phosphatidyl-1D-myo-inositol (1-16:0, 2-18:1) transport, cytoplasm-ER membrane, no gene assigned.
- 1-phosphatidyl-1D-myo-inositol (1-16:1, 2-18:1) (s_3555) <-> 1-phosphatidyl-1D-myo-inositol (1-16:1, 2-18:1) (s_3123) in the cytoplasm. 1-phosphatidyl-1D-myo-inositol (1-16:1, 2-18:1) transport, cytoplasm-ER membrane, no gene assigned.
- 1-phosphatidyl-1D-myo-inositol (1-18:0, 2-18:1) (s_3557) <-> 1-phosphatidyl-1D-myo-inositol (1-18:0, 2-18:1) (s_3124) in the cytoplasm. 1-phosphatidyl-1D-myo-inositol (1-18:0, 2-18:1) transport, cytoplasm-ER membrane, no gene assigned.
- 1-phosphatidyl-1D-myo-inositol (1-18:1, 2-18:1) (s_3559) <-> 1-phosphatidyl-1D-myo-inositol (1-18:1, 2-18:1) (s_3125) in the cytoplasm. 1-phosphatidyl-1D-myo-inositol (1-18:1, 2-18:1) transport, cytoplasm-ER membrane, no gene assigned.
- sn-glycero-3-phosphocholine (s_3447) <-> sn-glycero-3-phosphocholine (s_1433) in the cytoplasm. sn-glycero-3-phosphocholine transport, ER membrane-cytoplasm, no gene assigned.
- ergosterol ester backbone (s_3709) <-> ergosterol ester backbone (s_0672) in the cytoplasm. ergosterol ester transport, ER membrane-cytoplasm, no gene assigned. pseudo-reaction part of the SLIMEr formalism (PR #112); units in mg/gDWh
- phosphatidyl-L-serine backbone (s_3710) <-> phosphatidyl-L-serine backbone (s_1337) in the cytoplasm. phosphatidyl-L-serine transport, ER membrane-cytoplasm, no gene assigned. pseudo-reaction part of the SLIMEr formalism (PR #112); units in mg/gDWh
- phosphatidylcholine backbone (s_3711) <-> phosphatidylcholine backbone (s_1346) in the cytoplasm. phosphatidylcholine transport, ER membrane-cytoplasm, no gene assigned. pseudo-reaction part of the SLIMEr formalism (PR #112); units in mg/gDWh
- phosphatidylethanolamine backbone (s_3712) <-> phosphatidylethanolamine backbone (s_1351) in the cytoplasm. phosphatidylethanolamine transport, ER membrane-cytoplasm, no gene assigned. pseudo-reaction part of the SLIMEr formalism (PR #112); units in mg/gDWh
- triglyceride backbone (s_3713) <-> triglyceride backbone (s_1524) in the cytoplasm. triglyceride transport, ER membrane-cytoplasm, no gene assigned. pseudo-reaction part of the SLIMEr formalism (PR #112); units in mg/gDWh
- phosphatidate backbone (s_3730) -> phosphatidate backbone (s_3731) in the cytoplasm. phosphatidate transport, no gene assigned. pseudo-reaction part of the SLIMEr formalism (PR #112); units in mg/gDWh
- diglyceride backbone (s_3732) -> diglyceride backbone (s_3733) in the cytoplasm. diglyceride transport, no gene assigned. pseudo-reaction part of the SLIMEr formalism (PR #112); units in mg/gDWh
- sn-2-acyl-1-lysophosphatidylinositol backbone (s_3734) -> sn-2-acyl-1-lysophosphatidylinositol backbone (s_3735) in the cytoplasm. sn-2-acyl-1-lysophosphatidylinositol transport, no gene assigned. pseudo-reaction part of the SLIMEr formalism (PR #112); units in mg/gDWh
- ATP (s_0434) + ADP (s_3987) <-> ADP (s_0394) + ATP (s_2831) in the cytoplasm. ATP transport, no gene assigned.